GintestinalisAssemblageAWB (maureencarey/paradigm): Glycerolipid metabolism
Organism: an organism or community that the file does not name
24 reactions and 4 genes.
The model file names no subsystems; reactions are grouped by the subsystem or pathway that their identifiers have in BiGG, VMH, KEGG or MetaCyc, so a group may be only a fragment of its pathway.

- D-Glyceraldehyde + H+ + NADPH => Glycerol + NADP+ in the cytoplasm. Alcohol dehydrogenase  glycerol  NADP (EC 1.1.1.2, 1.1.1.21, 1.1.1.72, 1.1.1.372), encoded by GL50803_7260-t26_1-p1 or GL50803_9008-t26_1-p1. Rhea 23595, 23592; KEGG R01041; MetaNetX MNXR95711.
- Glycerol + NADP+ => Dihydroxyacetone + H+ + NADPH in the cytoplasm. Glycerol dehydrogenase  NADP dependent (EC 1.1.1.156), encoded by GL50803_7260-t26_1-p1. Rhea 12756, 12754; KEGG R01039; MetaNetX MNXR100327.
- ATP + CoA + Octadecenoate (n-C18:1) => AMP + (11Z)-octadecenoyl-coa + Diphosphate in the cytoplasm. Long-chain acyl-CoA synthetase (18:1(11Z)), encoded by GL50803_9062-t26_1-p1. MetaNetX MNXR138336.
- 1-octadec-11-enoyl-sn-glycerol 3-phosphate + (11Z)-octadecenoyl-coa => CoA + 1-(11Z)-octadecenoyl,2-(11Z)-octadecenoyl-sn-glycerol 3-phosphate in the cytoplasm. 1-octadec-11-enoyl-sn-glycerol 3-phosphate O-acyltransferase ((11Z)-C18:1) (CoA substrate), encoded by GL50803_14403-t26_1-p1. MetaNetX MNXR138026.
- 1-octadec-9-enoyl-sn-glycerol 3-phosphate + (11Z)-octadecenoyl-coa => CoA + 1-(9Z)-octadecenoyl,2-(11Z)-octadecenoyl-sn-glycerol 3-phosphate in the cytoplasm. 1-octadec-9-enoyl-sn-glycerol 3-phosphateO-acyltransferase ((11Z)-C18:1) (CoA substrate), encoded by GL50803_14403-t26_1-p1. MetaNetX MNXR138027.
- Glycerol 3-phosphate + (11Z)-octadecenoyl-coa => 1-octadec-11-enoyl-sn-glycerol 3-phosphate + CoA in the cytoplasm. Glycerol-3-phosphate: acyl-coa acyltransferase (18:1(11Z)), encoded by GL50803_14403-t26_1-p1. MetaNetX MNXR138457.
- 1-octadec-11-enoyl-sn-glycerol 3-phosphate + Palmitoyl-CoA (n-C16:0CoA) => CoA + 1-(11Z)-octadecenoyl,2-hexadecanoyl-sn-glycerol 3-phosphate in the cytoplasm. 1-octadec-11-enoyl-sn-glycerol 3-phosphate O-acyltransferase (n-C16:0) (CoA substrate), encoded by GL50803_14403-t26_1-p1. MetaNetX MNXR95606.
- 1-octadec-11-enoyl-sn-glycerol 3-phosphate + (9Z)-octadecenoyl-coa => CoA + 1-(11Z)-octadecenoyl,2-(9Z)-octadecenoyl-sn-glycerol 3-phosphate in the cytoplasm. 1-octadec-11-enoyl-sn-glycerol 3-phosphate O-acyltransferase ((9Z)-C18:1) (CoA substrate), encoded by GL50803_14403-t26_1-p1. MetaNetX MNXR95608.
- 1-octadec-11-enoyl-sn-glycerol 3-phosphate + Cis-octadec-9-enoyl-[acyl-carrier protein] ((9Z)-n-C18:1) => Acyl carrier protein + 1-(11Z)-octadecenoyl,2-(9Z)-octadecenoyl-sn-glycerol 3-phosphate in the cytoplasm. 1-octadec-11-enoyl-sn-glycerol 3-phosphate O-acyltransferase ((9Z)-C18:1) (ACP substrate), encoded by GL50803_14403-t26_1-p1. MetaNetX MNXR95569.
- 1-octadec-11-enoyl-sn-glycerol 3-phosphate + Palmitoyl-ACP (n-C16:0ACP) => Acyl carrier protein + 1-(11Z)-octadecenoyl,2-hexadecanoyl-sn-glycerol 3-phosphate in the cytoplasm. 1-octadec-11-enoyl-sn-glycerol 3-phosphate O-acyltransferase (n-C16:0) (ACP substrate), encoded by GL50803_14403-t26_1-p1. MetaNetX MNXR95568.
- 1-hexadecanoyl-sn-glycerol 3-phosphate + (11Z)-octadecenoyl-coa => CoA + 1-hexadecanoyl,2-(11Z)-octadecenoyl-sn-glycerol 3-phosphate in the cytoplasm. 1-hexadecanoyl-sn-glycerol 3-phosphate O-acyltransferase ((11Z)-C18:1) (CoA substrate), encoded by GL50803_14403-t26_1-p1. MetaNetX MNXR138025.
- Glycerol 3-phosphate + Palmitoyl-CoA (n-C16:0CoA) => 1-hexadecanoyl-sn-glycerol 3-phosphate + CoA in the cytoplasm. Glycerol-3-phosphate: acyl-coa acyltransferase (16:0) (EC 2.3.1.15), encoded by GL50803_14403-t26_1-p1. MetaNetX MNXR99858.
- 1-hexadecanoyl-sn-glycerol 3-phosphate + (9Z)-octadecenoyl-coa => CoA + 1-hexadecanoyl,2-(9Z)-octadecenoyl-sn-glycerol 3-phosphate in the cytoplasm. 1-hexadecanoyl-sn-glycerol 3-phosphate O-acyltransferase ((9Z)-C18:1) (CoA substrate), encoded by GL50803_14403-t26_1-p1. MetaNetX MNXR95604.
- 1-hexadecanoyl-sn-glycerol 3-phosphate + Cis-octadec-9-enoyl-[acyl-carrier protein] ((9Z)-n-C18:1) => Acyl carrier protein + 1-hexadecanoyl,2-(9Z)-octadecenoyl-sn-glycerol 3-phosphate in the cytoplasm. 1-hexadecanoyl-sn-glycerol 3-phosphate O-acyltransferase ((9Z)-C18:1) (ACP substrate), encoded by GL50803_14403-t26_1-p1. MetaNetX MNXR95562.
- ATP + CoA + Octadecenoate (18:1(9Z)) => AMP + (9Z)-octadecenoyl-coa + Diphosphate in the cytoplasm. Long-chain acyl-CoA synthetase (18:1(9Z)), encoded by GL50803_9062-t26_1-p1. MetaNetX MNXR99172.
- 1-octadec-9-enoyl-sn-glycerol 3-phosphate + (9Z)-octadecenoyl-coa => CoA + 1,2-di-(9Z)-octadecenoyl-sn-glycerol 3-phosphate in the cytoplasm. 1-octadec-9-enoyl-sn-glycerol 3-phosphateO-acyltransferase ((9Z)-C18:1) (CoA substrate), encoded by GL50803_14403-t26_1-p1. MetaNetX MNXR95611.
- Glycerol 3-phosphate + (9Z)-octadecenoyl-coa => 1-octadec-9-enoyl-sn-glycerol 3-phosphate + CoA in the cytoplasm. Glycerol-3-phosphate: acyl-coa acyltransferase (18:1(9Z)), encoded by GL50803_14403-t26_1-p1. MetaNetX MNXR99863.
- 1-octadec-9-enoyl-sn-glycerol 3-phosphate + Palmitoyl-CoA (n-C16:0CoA) => CoA + 1-(9Z)-octadecenoyl,2-hexadecanoyl-sn-glycerol 3-phosphate in the cytoplasm. 1-octadec-9-enoyl-sn-glycerol 3-phosphateO-acyltransferase (n-C16:0) (CoA substrate), encoded by GL50803_14403-t26_1-p1. MetaNetX MNXR95609.
- 1-octadec-9-enoyl-sn-glycerol 3-phosphate + Cis-octadec-11-enoyl-[acyl-carrier protein] (n-C18:1) => Acyl carrier protein + 1-(9Z)-octadecenoyl,2-(11Z)-octadecenoyl-sn-glycerol 3-phosphate in the cytoplasm. 1-octadec-9-enoyl-sn-glycerol 3-phosphateO-acyltransferase ((11Z)-C18:1) (ACP substrate), encoded by GL50803_14403-t26_1-p1. MetaNetX MNXR95572.
- 1-octadec-9-enoyl-sn-glycerol 3-phosphate + Cis-octadec-9-enoyl-[acyl-carrier protein] ((9Z)-n-C18:1) => Acyl carrier protein + 1,2-di-(9Z)-octadecenoyl-sn-glycerol 3-phosphate in the cytoplasm. 1-octadec-9-enoyl-sn-glycerol 3-phosphateO-acyltransferase ((9Z)-C18:1) (ACP substrate), encoded by GL50803_14403-t26_1-p1. MetaNetX MNXR95573.
- 1-octadecanoyl-sn-glycerol 3-phosphate + (9Z)-octadecenoyl-coa => CoA + 1-octadecanoyl,2-(9Z)-octadecenoyl-sn-glycerol 3-phosphate in the cytoplasm. 1-octadecanoyl-sn-glycerol 3-phosphate O-acyltransferase ((9Z)-C18:1) (CoA substrate), encoded by GL50803_14403-t26_1-p1. MetaNetX MNXR95605.
- ATP + CoA + Octadecanoate (n-C18:0) => AMP + Octadecanoyl-coa + Diphosphate in the cytoplasm. Long-chain acyl-CoA synthetase (18:0), encoded by GL50803_9062-t26_1-p1. MetaNetX MNXR137208.
- Glycerol 3-phosphate + Octadecanoyl-coa => 1-octadecanoyl-sn-glycerol 3-phosphate + CoA in the cytoplasm. Glycerol-3-phosphate: acyl-coa acyltransferase (18:0), encoded by GL50803_14403-t26_1-p1. MetaNetX MNXR138456.
- 1-octadecanoyl-sn-glycerol 3-phosphate + Cis-octadec-9-enoyl-[acyl-carrier protein] ((9Z)-n-C18:1) => Acyl carrier protein + 1-octadecanoyl,2-(9Z)-octadecenoyl-sn-glycerol 3-phosphate in the cytoplasm. 1-octadecanoyl-sn-glycerol 3-phosphate O-acyltransferase ((9Z)-C18:1) (ACP substrate), encoded by GL50803_14403-t26_1-p1. MetaNetX MNXR95566.

Genes: GL50803_7260-t26_1-p1, GL50803_9008-t26_1-p1, GL50803_14403-t26_1-p1, GL50803_9062-t26_1-p1